ref_model_for_SBML (Fxe/biomodels): Exchange and demand reactions
Organism: Lactiplantibacillus plantarum WCFS1
113 reactions.

Boundary reactions, extra_organism, leaves the system: 2 Aminoethyl phosphonate; L 2 hydroxyisocaproate; 2 methyl butanoic acid; 2 Methylbutanal; 2 methylbutanol; 2 methylpropanoic acid; 2 methylpropanal; 2 methylpropanol; R 3 4 Hydroxyphenyl lactate; 3 methylbutanoic acid; 3 methylbutanal; 3 methylbutanol; 4 Aminobutanoate; Acetate; Acetaldehyde; N Acetyl D galactosamine; N Acetyl D glucosamine; R Acetoin; L Arabinose; L Arginine; L Aspartate; Benzaldehyde; cellobiose; Choline; CO2; Cytosine; Deoxycytidine; Dihydroxyacetone; Diacetyl; Deoxyribose; Ethanol; Folate; Formate; L Fucose; Galactitol; D Gluconate; Glycine betaine; Glycerol; Glycolate; glycogen; Histamine; Hypoxanthine; imidazole lactate; Indolelactate; D Lactate; L Lactate; Melibiose; L Methionine; Methional; Ammonium; Phenylacetaldehyde; Phenylethyl alcohol; Phenol; Phenyl lactate; Putrescine; Pyruvate; D Ribose; Sulfate; Spermidine; Succinate; Trehalose.

Boundary reactions, extra_organism, enters the system: 4 Aminobenzoate; L Alanine; Biotin; Citrate; L Cysteine; D Glucose; L Glutamate; Glycine; L Histidine; L Isoleucine; L Leucine; L Lysine; Orotate; L Phenylalanine; Pyridoxamine; Pyridoxine; L Serine; Thiamin; L Threonine; L Tryptophan; L Tyrosine; L Valine.

Boundary reactions, extra_organism, both ways: Adenine; Guanine; H2O; H; Inosine; Mn2; Sodium; Nicotinate; Phosphate; R Pantothenate; L Proline; Riboflavin; Thymidine; Uracil; Xanthine.

Boundary reactions, extra_organism, closed by default: L Asparagine; R R 2 3 Butanediol; D Fructose; L Glutamine; Lactose; L Malate; Maltose; D Mannose; D Mannitol; Nitrite; Nitrate; O2; D Sorbitol; Sucrose.

Boundary reactions, cytosol, leaves the system: 4 hydroxy 5 methyl 3 2H furanone.